A KEGG organism pathway
Organism: Acinetobacter sp. C32I
Genes are placed on KEGG's reference pathway by orthology. The organism may not use every step.
Only part of this genome's gene assignments is listed here.

Reactions
- 4-Hydroxy-2-oxopentanoate => Pyruvate + Acetaldehyde. Acetaldehyde + Pyruvate <=> 4-Hydroxy-2-oxopentanoate (R00750, EC 4.1.3.39). Catalysed by 4-hydroxy 2-oxovalerate aldolase: dmpG (NDN13_09350).
- Acetaldehyde <=> Acetyl-CoA. Acetaldehyde + CoA + NAD+ <=> Acetyl-CoA + NADH + H+ (R00228, EC 1.2.1.10). Catalysed by acetaldehyde dehydrogenase: NDN13_09355.
- Toluate => cis-1,2-Dihydroxy-4-methylcyclohexa-3,5-diene-1-carboxylate. Toluate + Oxygen + NADH + H+ <=> cis-1,2-Dihydroxy-4-methylcyclohexa-3,5-diene-1-carboxylate + NAD+ (R05290, EC 1.14.12.-). Catalysed by benzoate/toluate 1,2-dioxygenase subunit beta: benB (NDN13_10110).
- o-Toluate => 1,2-Dihydroxy-6-methylcyclohexa-3,5-dienecarboxylate. o-Toluate + Oxygen + NADH + H+ <=> 1,2-Dihydroxy-6-methylcyclohexa-3,5-dienecarboxylate + NAD+ (R05428, EC 1.14.12.-). Catalysed by benzoate/toluate 1,2-dioxygenase subunit beta: benB.
- m-Methylbenzoate => 1,6-Dihydroxy-5-methylcyclohexa-2,4-dienecarboxylate. m-Methylbenzoate + NADH + Oxygen + H+ <=> 1,6-Dihydroxy-5-methylcyclohexa-2,4-dienecarboxylate + NAD+ (R05665, EC 1.14.12.-). Catalysed by benzoate/toluate 1,2-dioxygenase subunit beta: benB.
- Toluate => cis-1,2-Dihydroxy-4-methylcyclohexa-3,5-diene-1-carboxylate. Toluate + Oxygen + NADPH + H+ <=> cis-1,2-Dihydroxy-4-methylcyclohexa-3,5-diene-1-carboxylate + NADP+ (R05291, EC 1.14.12.-). Catalysed by benzoate/toluate 1,2-dioxygenase subunit beta: benB.

This pathway is Xylene degradation - Acinetobacter sp. C32I.
KEGG pathway accx00622
Class: Metabolism > Xenobiotics biodegradation and metabolism
